De Novo Triacylglycerol Biosynthesis TG(19:0/21:0/10:0) (SMP0108328, PW109370)

Organism: Bos taurus
Category: Metabolic

Description:
A triglyceride (TG, triacylglycerol, TAG, or triacylglyceride) is an ester derived from glycerol and three fatty acids. Triglycerides are the main constituents of body fat in humans and other animals, as well as vegetable fat. They are also present in the blood to enable the bidirectional transference of adipose fat and blood glucose from the liver, and are a major component of human skin oils (Wikipedia). De novo biosynthesis of triglycerides is also known as the phosphatidic acid pathway, and it is mainly associated with the liver and adipose tissue. All membrane-localized enzymes are coloured dark green in the image. First, dihydroxyacetone phosphate (or glycerone phosphate) from glycolysis is used by the cytosolic enzyme glycerol-3-phosphate dehydrogenase [NAD(+)] to synthesize sn-glycerol 3-phosphate. Second, the mitochondrial outer membrane enzyme glycerol-3-phosphate acyltransferase esterifies an acyl-group to the sn-1 position of sn-glycerol 3-phosphate to form 1-acyl-sn-glycerol 3-phosphate (lysophosphatidic acid or LPA). The next three steps are localized to the endoplasmic reticulum membrane. The enzyme 1-acyl-sn-glycerol-3-phosphate acyltransferase converts LPA into phosphatidic acid (1,2-diacyl-sn-glycerol 3-phosphate) by esterifying an acyl-group to the sn-2 position of the glycerol backbone. Next, magnesium-dependent phosphatidate phosphatase catalyzes the conversion of phosphatidic acid into diacylglycerol. Last, the enzyme diacylglycerol O-acyltransferase synthesizes triacylglycerol from diacylglycerol and a fatty acyl-CoA.

Reactions and transport:
1. NADH + Dihydroxyacetone phosphate + Hydrogen Ion => NAD + Glycerol 3-phosphate; enzyme: Glycerol-3-phosphate dehydrogenase [NAD(+)], cytoplasmic (GPD1)
2. Nonadecanoyl-CoA + Glycerol 3-phosphate => Coenzyme A + LPA(19:0/0:0); enzyme: Dihydroxyacetone phosphate acyltransferase (GNPAT)
3. Transport: LPA(19:0/0:0) [Mitochondrial Outer Membrane] => LPA(19:0/0:0) [Endoplasmic Reticulum Membrane]
4. Heneicosanoyl-CoA + LPA(19:0/0:0) => Coenzyme A + PA(19:0/21:0); enzyme: 1-acyl-sn-glycerol-3-phosphate acyltransferase alpha (AGPAT1)
5. Water + PA(19:0/21:0) => DG(19:0/21:0/0:0) + Phosphate; enzyme: Lipin 1 (LPIN1)
6. DG(19:0/21:0/0:0) + Decanoyl-CoA => Coenzyme A + TG(19:0/21:0/10:0); enzyme: Diacylglycerol O-acyltransferase 1 (DGAT1)

Linked pathways:
Glycolysis via Dihydroxyacetone phosphate

Proteins:
Glycerol-3-phosphate dehydrogenase [NAD(+)], cytoplasmic (GPD1, Q5EA88); Dihydroxyacetone phosphate acyltransferase (GNPAT, A4IF87); Lipin 1 (LPIN1, E1BPE8); Diacylglycerol O-acyltransferase 1 (DGAT1, Q8MK44); 1-acyl-sn-glycerol-3-phosphate acyltransferase alpha (AGPAT1, Q95JH2)

Metabolites:
Coenzyme A; DG(19:0/21:0/0:0); Decanoyl-CoA; Dihydroxyacetone phosphate; Glycerol 3-phosphate; Heneicosanoyl-CoA; Hydrogen Ion; LPA(19:0/0:0); NAD; NADH; Nonadecanoyl-CoA; PA(19:0/21:0); Phosphate; TG(19:0/21:0/10:0); Water